oleate biosynthesis I (plants) in Citrus x clementina
Subsystem of Citrus_clementina_SEED_model (dengxiao01/model_contorl), a genome-scale metabolic model of Citrus x clementina. It holds 5 reactions and 14 genes.
The model file names no subsystems; reactions are grouped by the subsystem or pathway that their identifiers have in BiGG, VMH, KEGG or MetaCyc, so a group may be only a fragment of its pathway.

1. acyl coa transferase (c18:1(c9)), EC 6.2.1.3
   ATP + CoA + Oleate → PPi + AMP + H+ + cis-octadec-9-enoyl-coa  (endoplasmic_Reticulum_0)
   Genes: Ciclev10019200m or Ciclev10027967m or Ciclev10014421m or Ciclev10004460m or Ciclev10000466m or Ciclev10019205m or Ciclev10000461m

2. acyl coa transferase (c18:1(c9)), EC 6.2.1.3
   ATP + CoA + Oleate → PPi + AMP + H+ + cis-octadec-9-enoyl-coa  (peroxisome_0)
   Genes: Ciclev10019200m or Ciclev10027967m or Ciclev10014421m or Ciclev10004460m or Ciclev10000466m or Ciclev10019205m or Ciclev10000461m

3. RXN-7903, EC 1.14.19.2
   O2 + Stearoyl-[acyl-carrier protein] + Reduced-ferredoxins ⇌ 2 H2O + O-(S-(9Z)-octadecenoylpantetheine-4'-phosphoryl)-L-serine residue + Oxidized-ferredoxins  (stroma_0)
   Genes: Ciclev10031784m or Ciclev10001459m or Ciclev10001456m or Ciclev10020487m or Ciclev10001415m

4. oleoyl acyl carrier protein hydrolase d0, EC 3.1.2.14
   H2O + H+ + O-(S-(9Z)-octadecenoylpantetheine-4'-phosphoryl)-L-serine residue ⇌ Oleate + ACP  (stroma_0)
   Genes: Ciclev10020691m or Ciclev10008435m

5. acyl coa transferase (c18:1(c9)), EC 6.2.1.3
   ATP + CoA + Oleate → PPi + AMP + H+ + cis-octadec-9-enoyl-coa  (stroma_0)
   Genes: Ciclev10019200m or Ciclev10027967m or Ciclev10014421m or Ciclev10004460m or Ciclev10000466m or Ciclev10019205m or Ciclev10000461m

Genes: Ciclev10019200m, Ciclev10027967m, Ciclev10014421m, Ciclev10004460m, Ciclev10000466m, Ciclev10019205m, Ciclev10000461m, Ciclev10020691m, Ciclev10008435m, Ciclev10031784m, Ciclev10001459m, Ciclev10001456m, Ciclev10020487m, Ciclev10001415m